glutathione-glutaredoxin redox reactions in Phycisphaera mikurensis
Subsystem of Phycisphaera-mikurensis (paromita98/RECONSTRUCTION-OF-GENOME-SCALE-METABOLIC-MODEL), a genome-scale metabolic model of Phycisphaera mikurensis. It holds 3 reactions.

reaction | equation | compartment | EC | gene rule | PMID
rxn06256_c0: Glutathione:protein-disulfide oxidoreductase | 2 GSH + Insulin <=> Oxidized glutathione + Insulin dithiol | cytosol | 1.8.4.2 | - | -
rxn06527_c0: Glutathione:protein-disulfide oxidoreductase | Oxidized glutathione + Protein dithiol <=> 2 GSH + Protein disulfide | cytosol | 1.8.4.2 | - | -
rxn08670_c0: glutaredoxin reductase | 2 GSH + glutaredoxin (oxidized) <=> Oxidized glutathione + glutaredoxin (reduced) | cytosol | 1.8.4.2 | - | -